A KEGG organism pathway
Organism: Rhizobium leguminosarum bv. trifolii WSM1689 (Prokaryotes > Bacteria > Alphaproteobacteria > Rhizobium)
Projected from a reference pathway through KEGG orthologs, so not all of it need apply to this organism.

Reaction sequence 1:
(1) UDP-glucose => UDP-glucuronate. UDP-glucose + H2O + 2 NAD+ <=> UDP-glucuronate + 2 NADH + 2 H+ (R00286, EC 1.1.1.22). Catalysed by UDPglucose 6-dehydrogenase: RLEG3_26735.
(2) UDP-glucuronate <=> UDP-D-galacturonate (R01385, EC 5.1.3.6). Catalysed by UDP-glucuronate 4-epimerase: RLEG3_26790.

Further reactions:
  L-Gulonate <=> L-Gulono-1,4-lactone. L-Gulono-1,4-lactone + H2O <=> L-Gulonate (R02933, EC 3.1.1.17). Catalysed by gluconolactonase: RLEG3_02150, RLEG3_06935, RLEG3_29905.
  L-Galactose => L-Galactono-1,4-lactone. L-Galactose + NAD+ <=> L-Galactono-1,4-lactone + NADH + H+ (R07675, EC 1.1.1.122). Catalysed by D-threo-aldose 1-dehydrogenase: RLEG3_10765.
  D-Glucuronolactone <=> D-Glucarate. D-Glucuronolactone + NAD+ + 2 H2O <=> D-Glucarate + NADH + H+ (R02957, EC 1.2.1.3). Catalysed by aldehyde dehydrogenase (NAD+): RLEG3_08355, RLEG3_22040.
  5-Dehydro-4-deoxy-D-glucarate <=> 2,5-Dioxopentanoate. 5-Dehydro-4-deoxy-D-glucarate <=> 2,5-Dioxopentanoate + H2O + CO2 (R02279, EC 4.2.1.41). Catalysed by 5-dehydro-4-deoxyglucarate dehydratase: RLEG3_09780, RLEG3_19840.
  2,5-Dioxopentanoate <=> 2-Oxoglutarate. 2,5-Dioxopentanoate + NADP+ + H2O <=> 2-Oxoglutarate + NADPH + H+ (R00264, EC 1.2.1.26, 1.2.1.3). Catalysed by aldehyde dehydrogenase (NAD+): RLEG3_08355, RLEG3_22040; 2,5-dioxopentanoate dehydrogenase: RLEG3_03785, RLEG3_09785.
  D-Galacturonate => D-Galactaro-1,5-lactone. D-Galacturonate + NAD+ <=> D-Galactaro-1,5-lactone + NADH + H+ (R10841, EC 1.1.1.203). Catalysed by uronate dehydrogenase: RLEG3_09010.
  D-Galactaro-1,4-lactone <=> 5-Dehydro-4-deoxy-D-glucarate (R10847, EC 5.5.1.27). Catalysed by D-galactarolactone cycloisomerase: RLEG3_27710.
  L-Arabinonate <=> 2-Dehydro-3-deoxy-L-arabinonate. L-Arabinonate <=> 2-Dehydro-3-deoxy-L-arabinonate + H2O (R02522, EC 4.2.1.25). Catalysed by L-arabonate dehydrase: RLEG3_26410.
  D-Galactarate <=> 5-Dehydro-4-deoxy-D-glucarate. D-Galactarate <=> 5-Dehydro-4-deoxy-D-glucarate + H2O (R05608, EC 4.2.1.42). Catalysed by L-talarate/galactarate dehydratase: RLEG3_09795.
  3-Dehydro-L-gulonate => 3-Dehydro-L-gulonate 6-phosphate. 3-Dehydro-L-gulonate + ATP <=> 3-Dehydro-L-gulonate 6-phosphate + ADP (R07127, EC 2.7.1.53). Catalysed by L-xylulokinase: RLEG3_08950, RLEG3_09595.

Compounds on the reference map, across all species:
Pyruvate; 2-Oxoglutarate; UDP-glucose; Ascorbate; GDP-mannose; myo-Inositol; UDP-glucuronate; D-Glucuronate; D-Arabinose; D-Xylulose 5-phosphate; L-Arabinose; D-Galacturonate; 2,5-Dioxopentanoate; L-Arabinonate; D-Tagaturonate; UDP-D-galacturonate; 3-Dehydro-L-gulonate; D-Arabinono-1,4-lactone; 5-Dehydro-4-deoxy-D-glucarate; 2-Dehydro-3-deoxy-L-arabinonate; L-Gulonate; D-Glucarate; D-Arabinonate; D-Galactarate; L-Gulono-1,4-lactone; Monodehydroascorbate; L-Ribulose 5-phosphate; L-Arabinono-1,4-lactone; L-Galactono-1,4-lactone; 2-Hydroxy-3-oxopropanoate; Threonate; L-Galactose; GDP-L-galactose; D-Glucuronolactone; beta-D-Glucuronoside; 3-Dehydro-L-threonate; L-xylo-Hexulonolactone; L-Xylulose 5-phosphate; 2-Dehydro-3-deoxy-D-xylonate; 2-Dehydro-3-deoxy-D-glucarate; 1-Phospho-alpha-D-galacturonate; (4R,5S)-4,5,6-Trihydroxy-2,3-dioxohexanoate; D-Glucuronate 1-phosphate; L-Xylonate; L-Lyxonate; Dehydroascorbate; Dehydro-D-arabinono-1,4-lactone; 3-Dehydro-L-gulonate 6-phosphate; L-Gulose; L-Gulose 1-phosphate; GDP-L-gulose; beta-L-Galactose 1-phosphate; L-Galactonate; L-Ascorbate 6-phosphate; D-Galactaro-1,5-lactone; D-Galactaro-1,4-lactone; L-Galactono-1,5-lactone

Name of this pathway: Ascorbate and aldarate metabolism - Rhizobium leguminosarum bv. trifolii WSM1689
KEGG pathway rlb00053
Class: Metabolism > Carbohydrate metabolism

Modules complete in this genome:
  UDP-GlcA/GalA biosynthesis, UDP-Glc => UDP-GlcA => UDP-GalA (M00999)

Related pathways:
  Citrate cycle (TCA cycle); Pentose and glucuronate interconversions; Fructose and mannose metabolism; Amino sugar and nucleotide sugar metabolism; Glyoxylate and dicarboxylate metabolism
